290847.5 (emmamglass/PATHGENN): Selenocompound metabolism
Organism: Helicobacter pylori 51
8 reactions and 15 genes.
The model file names no subsystems; reactions are grouped by the subsystem or pathway that their identifiers have in BiGG, VMH, KEGG or MetaCyc, so a group may be only a fragment of its pathway.
Identifiers like hpd:KHP_1365 are KEGG genes, often of other species, which seem to stand in for this genome's matching genes.

1. Selenocysteine synthase (rxn35492_c), EC 2.9.1.1
   Selenophosphate + L-Seryl-tRNA(Sec) <-> L-Selenocysteinyl-tRNA(Sec) + Phosphate + 2 H+  (cytosol)
   Genes: hpd:KHP_1365

2. ATP:selenate adenylyltransferase (rxn23129_c), EC 2.7.7.4
   Selenate + ATP <-> PPi + Adenylylselenate  (cytosol)
   Genes: ahu:A6A40_03165 or brk:CWS35_01960 or bra:BRADO1063 or ccoi:YSU_00810 or fla:SY85_11130 or pmob:HG718_01310

3. Hydrogen selenide:NADP+ oxidoreductase (rxn32752_c), EC 1.8.1.-, 1.8.1.9
   Selenite + 3 NADPH + 4 H+ <-> Selenide + 3 H2O + 3 NADP  (cytosol)
   Genes: hpd:KHP_0503 or hpd:KHP_1060 or mhad:B586_16720 or tsh:Tsac_0928

4. CHLREDRAFT_179884 aminotransferase-like protein [SP:A8JGE3_CHLRE] (rxn34306_c), EC 4.4.1.16
   Selenocysteine + AH2 <-> L-Alanine + Selenide + A  (cytosol)
   Genes: csep:CP523_02905

5. methaneselenol:NADP+ oxidoreductase (rxn16213_c), EC 1.8.1.9
   Methylselenic acid + 2 NADPH + 3 H+ <-> Methaneselenol + 2 H2O + 2 NADP  (cytosol)
   Genes: hpd:KHP_0503 or hpd:KHP_1060 or mhad:B586_16720 or tsh:Tsac_0928

6. Selenocystathionine L-homocysteine-lyase (deaminating) (rxn03379_c), EC 4.4.1.8
   Selenocystathionine + H2O <-> NH3 + Pyruvate + Selenohomocysteine  (cytosol)
   Genes: hpd:KHP_0109

7. 5-methyltetrahydropteroyltri-L-glutamate:L-selenohomocysteine Se-methyltransferase (rxn16206_c), EC 2.1.1.13, 2.1.1.14
   5-Methyltetrahydropteroyltri-L-glutamate + Selenohomocysteine <-> Tetrahydropteroyltri-L-glutamate + Selenomethionine  (cytosol)
   Genes: daa:AKL17_2636

8. Selenomethionine:tRNAMet ligase (AMP-forming) (rxn06781_c), EC 6.1.1.10
   ATP + 2 H+ + Selenomethionine + tRNA(Met) <-> Selenomethionyl-tRNA(Met) + PPi + AMP  (cytosol)
   Genes: hpd:KHP_0942

Genes: hpd:KHP_1365, ahu:A6A40_03165, brk:CWS35_01960, bra:BRADO1063, ccoi:YSU_00810, fla:SY85_11130, pmob:HG718_01310, daa:AKL17_2636, hpd:KHP_0503, hpd:KHP_1060, mhad:B586_16720, tsh:Tsac_0928, hpd:KHP_0109, hpd:KHP_0942, csep:CP523_02905